One subsystem of SRR9206254.asm1 (Gibbons-Lab/2021_microbiome_course_data), a genome-scale metabolic model of an organism or community that the file does not name: 8 reactions and 9 genes.
The model file names no subsystems; reactions are grouped by the subsystem or pathway that their identifiers have in BiGG, VMH, KEGG or MetaCyc, so a group may be only a fragment of its pathway.

1. Acetyl CoA C acyltransferase  dodecanoyl CoA
   Acetyl-CoA + Dodecanoyl CoA n C120CoA ⇌ 3-Oxotetradecanoyl-CoA + Coenzyme A  (cytosol)
   MetaNetX MNXR95202

2. Acyl CoA dehydrogenase  decanoyl CoA, EC 1.3.99.3
   Decanoyl CoA + Nicotinamide adenine dinucleotide ⇌ Trans-Dec-2-enoyl-CoA + H+ + Nicotinamide adenine dinucleotide - reduced  (cytosol)
   Genes: k141_784_46
   MetaNetX MNXR95312

3. Acyl CoA dehydrogenase  dodecanoyl CoA
   Dodecanoyl CoA n C120CoA + Nicotinamide adenine dinucleotide ⇌ H+ + Nicotinamide adenine dinucleotide - reduced + Trans Dodec 2 enoyl CoA  (cytosol)
   Genes: k141_784_46
   MetaNetX MNXR95314

4. 3 hydroxyacyl CoA dehydratase  3 hydroxydodecanoyl CoA, EC 4.2.1.17, 4.2.1.74
   (S)-3-Hydroxydodecanoyl-CoA ⇌ H2O + Trans Dodec 2 enoyl CoA  (cytosol)
   Genes: k141_973_30
   Rhea 31075, 31076; KEGG R04170; MetaNetX MNXR97890

5. Acyl-CoA dehydrogenase (hexadecanoyl-CoA)
   Nicotinamide adenine dinucleotide + Palmitoyl-CoA (n-C16:0CoA) ⇌ H+ + Trans-Hexadec-2-enoyl-CoA + Nicotinamide adenine dinucleotide - reduced  (cytosol)
   Genes: k141_784_46
   Rhea 46072, 46073; MetaNetX MNXR95316

6. 3 hydroxyacyl CoA dehydratase  3 hydroxybutanoyl CoA, EC 4.2.1.150, 4.2.1.17, 4.2.1.55
   S 3 Hydroxybutyryl CoA ⇌ Crotonoyl-CoA + H2O  (cytosol)
   Genes: k141_973_30
   Rhea 26558, 26559; KEGG R03026; MetaNetX MNXR97883

7. Enoyl CoA hydratase  bacterial, EC 4.2.1.17
   2-Methylprop-2-enoyl-CoA + H2O + H+ ⇌ S 3 Hydroxyisobutyryl CoA C25H38N7O18P3S  (cytosol)
   Genes: k141_973_30
   Rhea 31175, 31176; KEGG R04224; MetaNetX MNXR138263

8. B-ketoacyl synthetase (n-C14:0), EC 2.3.1.41
   Acetyl-CoA + 17 H+ + 6 Malonyl CoA + 12 Nicotinamide adenine dinucleotide phosphate - reduced → 6 CO2 + 7 Coenzyme A + 5 H2O + 12 Nicotinamide adenine dinucleotide phosphate + Tetradecanoate (n-C14:0)  (cytosol)
   Genes: (k141_253_4 and k141_391_5 and k141_470_17 and k141_630_19) or (k141_253_4 and k141_300_2 and k141_391_5 and k141_44_16 and k141_470_17 and k141_841_3)
   MetaNetX MNXR100917

Subsystem: Lipids